AGORA2 Helicobacter pylori GAM121Aii: Tyrosine metabolism
Organism: Helicobacter pylori GAM121Aii
7 reactions and 8 genes.
Reactions are grouped by the subsystem they have in other AGORA2 strains.

- 3,4-Dihydroxymandelaldehyde + H+ + NADH <=> 3,4-Dihydroxyphenylethyleneglycol + NAD+ in the cytoplasm. 3, 4-Dihydroxyphenylethyleneglycol:NAD+ Oxidoreductase (EC 1.1.1.1), encoded by HMPREF1402_RS08375 or HMPREF1402_RS02985.
- L-Arogenate + NAD+ <=> CO2 + NADH + L-tyrosine in the cytoplasm. Arogenate dehydrogenase (NAD+) (EC 1.3.1.43), encoded by 1159030.3.1233_24.peg.
- 2-Oxoglutarate + L-tyrosine <=> 3-(4-hydroxyphenyl)pyruvate + L-glutamate in the cytoplasm. Tyrosine Transaminase (EC 2.6.1.1, 2.6.1.5, 2.6.1.57, 2.6.1.9), encoded by 1159030.3.468_21.peg.
- Maleylpyruvate <=> 3-Fumarylpyruvate in the cytoplasm. 3-Maleylpyruvate cis-trans-isomerase, encoded by WP_025453855.1.
- NAD+ + Prephenate => 3-(4-hydroxyphenyl)pyruvate + CO2 + NADH in the cytoplasm. prephenate dehydrogenase (EC 1.3.1.12), encoded by 1159030.3.1233_24.peg.
- NADP+ + Prephenate => 3-(4-hydroxyphenyl)pyruvate + CO2 + NADPH in the cytoplasm. PrephenateNADP+ oxidoreductase(decarboxylating) (EC 1.3.1.13), encoded by HMPREF1402_RS06465 or WP_000643485.1.
- ATP + H+ + Protein tyrosine <=> Protein Tyrosine Phosphate + ADP in the cytoplasm. ATP:[protein]-L-tyrosine O-phosphotransferase (receptor-type), encoded by WP_001168595.1.

Genes: HMPREF1402_RS08375, HMPREF1402_RS02985, 1159030.3.1233_24.peg, WP_025453855.1, HMPREF1402_RS06465, WP_000643485.1, WP_001168595.1, 1159030.3.468_21.peg